Fructose and mannose metabolism in Enterococcus faecium EnGen0308
Subsystem of AGORA2 Enterococcus faecium EnGen0308, a genome-scale metabolic model of Enterococcus faecium EnGen0308, version 2.01. It holds 21 reactions and 34 genes.

1. ATP:erythritol 4-phosphotransferase (ETLPT)
   ATP + Erythritol ⇌ ADP + D-Erythritol 4-phosphate  (cytosol)
   Genes: UK5_RS12705 or WP_002294668.1

2. Fucokinase (FK), EC 2.7.1.52
   ATP + L-fucose → ADP + L-Fucose 1-phosphate + proton  (cytosol)
   Genes: UK5_RS09130 or pfkB [WP_002288484.1]
   MetaNetX MNXR99595

3. mannitol-1-phosphate 5-dehydrogenase (M1PD), EC 1.1.1.17
   D-Mannitol 1-phosphate + Nicotinamide adenine dinucleotide ⇌ D-Fructose 6-phosphate + proton + Nicotinamide adenine dinucleotide - reduced  (cytosol)
   Genes: (WP_002318658.1 or UK5_RS05800) or (UK5_RS05800 or WP_002318658.1)
   MetaNetX MNXR83262

4. ADP:D-fructose-6-phosphate 1-phosphotransferase (ADP1P)
   ADP + D-Fructose 6-phosphate ⇌ AMP + D-Fructose 1,6-bisphosphate + proton  (cytosol)
   Genes: rbsK [WP_002286294.1] or UK5_RS12375

5. ITP:D-fructose-6-phosphate 1-phosphotransferase (ITPF6PT)
   D-Fructose 6-phosphate + ITP(3-) ⇌ D-Fructose 1,6-bisphosphate + proton + IDP(3-)  (cytosol)
   Genes: UK5_RS12315 or UK5_RS11610 or UK5_RS13305

6. D-Fructose-6-phosphate D-erythrose-4-phosphate-lyase (F6PE4PL), EC 4.1.2.22
   D-Fructose 6-phosphate + hydrogenphosphate → Acetyl phosphate + D-Erythrose 4-phosphate + Water  (cytosol)
   Genes: UK5_RS09385
   MetaNetX MNXR84793

7. Mannose-6-Phosphate Isomerase (MAN6PI), EC 5.3.1.8
   D-Mannose 6-phosphate ⇌ D-Fructose 6-phosphate  (cytosol)
   Genes: UK5_RS05760
   KEGG R01819; MetaNetX MNXR101382

8. sorbitol-6-phosphate dehydrogenase (SBTPD), EC 1.1.1.140
   Nicotinamide adenine dinucleotide + D-Sorbitol 6-phosphate ⇌ D-Fructose 6-phosphate + proton + Nicotinamide adenine dinucleotide - reduced  (cytosol)
   Genes: (UK5_RS08680 or WP_002299273.1) or (WP_002299273.1 or UK5_RS08680)
   MetaNetX MNXR84172

9. UTP:D-Fructose-6-Phosphate 1-Phosphotransferase (r0191)
   D-Fructose 6-phosphate + UTP → D-Fructose 1,6-bisphosphate + proton + UDP  (cytosol)
   Genes: UK5_RS12315 or UK5_RS11610 or UK5_RS13305
   MetaNetX MNXR105312

10. Alpha-galactosidase (EC 3.2.1.22) (MANA4)
   Water + mannotriose (beta-1,4) ⇌ D-Galactose + Melibiose  (cytosol)
   Genes: UK5_RS09060 or WP_002326948.1
   MetaNetX MNXR79744

11. mannitol:NAD+ 1-oxidoreductase (MNLOR)
   D-Mannitol + Nicotinamide adenine dinucleotide ⇌ proton + D-Mannose + Nicotinamide adenine dinucleotide - reduced  (cytosol)
   Genes: E6A31_RS12025 [WP_002286004.1] or WP_002328445.1

12. Hexokinase (D-Mannose:ATP) (HEX4), EC 2.7.1.1, 2.7.1.7
   ATP + D-Mannose → ADP + proton + D-Mannose 6-phosphate  (cytosol)
   Rhea 11031; KEGG R01326; MetaNetX MNXR95795

13. Phosphomannomutase (PMANM), EC 5.4.2.8
   D-Mannose 1-phosphate ⇌ D-Mannose 6-phosphate  (cytosol)
   Genes: WP_002286827.1 or UK5_RS12080
   Rhea 11143; KEGG R01818; MetaNetX MNXR101729

14. Rhamnulose-1-phosphate aldolase (RMPA), EC 4.1.2.19
   L-Rhamnulose 1-phosphate ⇌ Dihydroxyacetone phosphate + (S)-lactaldehyde  (cytosol)
   Genes: UK5_RS09385
   MetaNetX MNXR84117

15. D-Fructose 1-Phosphate D-Glyceraldehyde-3-Phosphate-Lyase (FBA2), EC 4.1.2.13
   D-Fructose 1-phosphate ⇌ Dihydroxyacetone phosphate + D-Glyceraldehyde  (cytosol)
   Genes: UK5_RS03350 or UK5_RS12780 or UK5_RS13025
   Rhea 30854; KEGG R02568; MetaNetX MNXR99460

16. Triokinase (TRIOK), EC 2.7.1.28
   ATP + D-Glyceraldehyde → ADP + Glyceraldehyde 3-phosphate + proton  (cytosol)
   Genes: UK5_RS11510 or UK5_RS08965 or WP_010731183.1 or UK5_RS14550 or WP_002328248.1
   KEGG R01059; MetaNetX MNXR104940

17. salicylaldehyde:NAD+ oxidoreductase (SCALDOR)
   Water + Nicotinamide adenine dinucleotide + Salicylaldehyde ⇌ 2 proton + Nicotinamide adenine dinucleotide - reduced + Salicylic acid, o-Hydroxybenzoic acid  (cytosol)
   Genes: UK5_RS12220 or E6A31_RS02070 [WP_002286873.1]

18. xylose isomerase (XYLI2), EC 5.3.1.5
   D-glucose ⇌ D-Fructose  (cytosol)
   Genes: E6A31_RS08105 [WP_002288574.1] or UK5_RS09905
   MetaNetX MNXR93649

19. Hexokinase (D-Fructose:ATP) (HEX7), EC 2.7.1.1, 2.7.1.4
   ATP + D-Fructose → ADP + D-Fructose 6-phosphate + proton  (cytosol)
   KEGG R00867; MetaNetX MNXR100614

20. Ketohexokinase (KHK), EC 2.7.1.3
   ATP + D-Fructose → ADP + D-Fructose 1-phosphate + proton  (cytosol)
   Genes: UK5_RS14140
   Rhea 18148; KEGG R00866; MetaNetX MNXR100936

21. UTP:D-Tagatose 6-phosphate 1-phosphotransferase (r0612)
   D-Tagatose 6-phosphate + UTP ⇌ proton + D-Tagatose 1,6-biphosphate + UDP  (cytosol)
   Genes: UK5_RS13305 or UK5_RS11610 or UK5_RS12315

Genes: rbsK, UK5_RS12375, UK5_RS12705, WP_002294668.1, UK5_RS09385, UK5_RS03350, UK5_RS12780, UK5_RS13025, UK5_RS09130, pfkB, UK5_RS12315, UK5_RS11610, UK5_RS13305, UK5_RS14140, WP_002318658.1, UK5_RS05800, UK5_RS05760, UK5_RS09060, WP_002326948.1, E6A31_RS12025, WP_002328445.1, WP_002286827.1, UK5_RS12080, UK5_RS08680, WP_002299273.1, UK5_RS12220, E6A31_RS02070, UK5_RS11510, UK5_RS08965, WP_010731183.1, UK5_RS14550, WP_002328248.1, E6A31_RS08105, UK5_RS09905